# Nucleotide metabolism - Rhodopseudomonas palustris BisB18
KEGG pathway rpc01232
Organism: Rhodopseudomonas palustris BisB18 (Prokaryotes > Bacteria > Alphaproteobacteria > Rhodopseudomonas)
Projected from a reference pathway through KEGG orthologs, so not all of it need apply to this organism.
Class: Pathway map

Deoxyribonucleotide biosynthesis, ADP/GDP/CDP/UDP => dATP/dGTP/dCTP/dUTP (module M00053, complete in this genome):
(1) ADP => dADP. dADP + Thioredoxin disulfide + H2O <=> Thioredoxin + ADP (R02017, EC 1.17.4.1). Catalysed by ribonucleoside-diphosphate reductase alpha chain: RPC_2380, RPC_3519; ribonucleoside-diphosphate reductase beta chain: RPC_3518.
(2) dADP <=> dATP. ATP + dADP <=> ADP + dATP (R01137, EC 2.7.4.6). Catalysed by nucleoside-diphosphate kinase: RPC_2318.
(3) New starting compound: GDP => dGDP. dGDP + Thioredoxin disulfide + H2O <=> GDP + Thioredoxin (R02019, EC 1.17.4.1). Catalysed by ribonucleoside-diphosphate reductase alpha chain: RPC_2380, RPC_3519; ribonucleoside-diphosphate reductase beta chain: RPC_3518.
(4) dGDP <=> dGTP. ATP + dGDP <=> ADP + dGTP (R01857, EC 2.7.4.6). Catalysed by nucleoside-diphosphate kinase: RPC_2318.
(5) New starting compound: CDP => dCDP. dCDP + Thioredoxin disulfide + H2O <=> Thioredoxin + CDP (R02024, EC 1.17.4.1). Catalysed by ribonucleoside-diphosphate reductase alpha chain: RPC_2380, RPC_3519; ribonucleoside-diphosphate reductase beta chain: RPC_3518.
(6) dCDP <=> dCTP. ATP + dCDP <=> ADP + dCTP (R02326, EC 2.7.4.6). Catalysed by nucleoside-diphosphate kinase: RPC_2318.
(7) New starting compound: UDP <=> dUDP. dUDP + Thioredoxin disulfide + H2O <=> Thioredoxin + UDP (R02018, EC 1.17.4.1). Catalysed by ribonucleoside-diphosphate reductase alpha chain: RPC_2380, RPC_3519; ribonucleoside-diphosphate reductase beta chain: RPC_3518.
(8) dUDP <=> dUTP. ATP + dUDP <=> ADP + dUTP (R02331, EC 2.7.4.6). Catalysed by nucleoside-diphosphate kinase: RPC_2318.

Pyrimidine deoxyribonucleotide biosynthesis, UDP => dTTP (module M00938, complete in this genome):
(1) UDP <=> dUDP. Reaction R02018 (RPC_2380, RPC_3519, RPC_3518), as in step 7 of module M00053.
(2) dUDP <=> dUTP. Reaction R02331 (RPC_2318), as in step 8 of module M00053.
(3) dUTP => dUMP. dUTP + H2O <=> dUMP + Diphosphate (R02100, EC 3.6.1.23). Catalysed by dUTP diphosphatase: RPC_0381.
(4) dUMP => dTMP. dUMP + 5,10-Methylenetetrahydrofolate <=> Dihydrofolate + dTMP (R02101, EC 2.1.1.45). Catalysed by thymidylate synthase: RPC_3266.
(5) dTMP => dTDP. ATP + dTMP <=> ADP + dTDP (R02094, EC 2.7.4.9). Catalysed by dTMP kinase: RPC_2703.
(6) dTDP <=> dTTP. ATP + dTDP <=> ADP + dTTP (R02093, EC 2.7.4.6). Catalysed by nucleoside-diphosphate kinase: RPC_2318.

Guanine ribonucleotide biosynthesis, IMP => GDP,GTP (module M00050, complete in this genome):
(1) IMP => Xanthosine 5'-phosphate. IMP + NAD+ + H2O <=> Xanthosine 5'-phosphate + NADH + H+ (R01130, EC 1.1.1.205). Catalysed by IMP dehydrogenase: RPC_3071.
(2) Xanthosine 5'-phosphate => GMP. ATP + Xanthosine 5'-phosphate + Ammonia <=> AMP + Diphosphate + GMP (R01230, EC 6.3.5.2). Catalysed by GMP synthase (glutamine-hydrolysing): RPC_0056, RPC_3063. Alternatively: ATP + Xanthosine 5'-phosphate + L-Glutamine + H2O <=> AMP + Diphosphate + GMP + L-Glutamate (R01231, EC 6.3.5.2). Catalysed by GMP synthase (glutamine-hydrolysing): RPC_0056, RPC_3063.
(3) GMP <=> GDP. ATP + GMP <=> ADP + GDP (R00332, EC 2.7.4.8). Catalysed by guanylate kinase: RPC_2305.
(4) GDP <=> GTP. ATP + GDP <=> ADP + GTP (R00330, EC 2.7.4.6). Catalysed by nucleoside-diphosphate kinase: RPC_2318.

Pyrimidine ribonucleotide biosynthesis, UMP => UDP/UTP,CDP/CTP (module M00052, complete in this genome):
(1) UMP <=> UDP. ATP + UMP <=> ADP + UDP (R00158, EC 2.7.4.22). Catalysed by uridylate kinase: RPC_2438.
(2) UDP <=> UTP. ATP + UDP <=> ADP + UTP (R00156, EC 2.7.4.6). Catalysed by nucleoside-diphosphate kinase: RPC_2318.
(3) UTP => CTP. ATP + UTP + Ammonia <=> ADP + Orthophosphate + CTP (R00571, EC 6.3.4.2). Catalysed by CTP synthase: RPC_2473. Alternatively: ATP + UTP + L-Glutamine + H2O <=> ADP + Orthophosphate + CTP + L-Glutamate (R00573, EC 6.3.4.2). Catalysed by CTP synthase: RPC_2473.
(4) CTP <=> CDP. ATP + CDP <=> ADP + CTP (R00570, EC 2.7.4.6). Catalysed by nucleoside-diphosphate kinase: RPC_2318.

Adenine ribonucleotide degradation, AMP => Urate (module M00958, complete in this genome):
(1) AMP => IMP. Reaction R00181. No gene is listed for this step.
(2) IMP => Inosine. IMP + H2O <=> Inosine + Orthophosphate (R01126, EC 3.1.3.5). Catalysed by 5'-nucleotidase: RPC_1152; 5'/3'-nucleotidase: RPC_2519.
(3) From the substrate of step 1: AMP => Adenosine. AMP + H2O <=> Adenosine + Orthophosphate (R00183, EC 3.1.3.5). Catalysed by 5'-nucleotidase: RPC_1152; 5'/3'-nucleotidase: RPC_2519.
(4) Adenosine => Inosine. Adenosine + H2O <=> Inosine + Ammonia (R01560, EC 3.5.4.4). Catalysed by purine-nucleoside/S-methyl-5'-thioadenosine phosphorylase / adenosine deaminase: RPC_1411.
(5) Inosine <=> Hypoxanthine. Inosine + Orthophosphate <=> Hypoxanthine + alpha-D-Ribose 1-phosphate (R01863, EC 2.4.2.1). Catalysed by purine-nucleoside/S-methyl-5'-thioadenosine phosphorylase / adenosine deaminase: RPC_1411.
(6) Hypoxanthine => Xanthine. Hypoxanthine + NAD+ + H2O <=> Xanthine + NADH + H+ (R01768, EC 1.17.1.4). Catalysed by xanthine dehydrogenase YagR molybdenum-binding subunit: RPC_1131, RPC_4640; xanthine dehydrogenase YagS FAD-binding subunit: RPC_1132, RPC_4639; xanthine dehydrogenase YagT iron-sulfur-binding subunit: RPC_1133, RPC_4638.
(7) Xanthine => Urate. Xanthine + NAD+ + H2O <=> Urate + NADH + H+ (R02103, EC 1.17.1.4). Catalysed by xanthine dehydrogenase YagR molybdenum-binding subunit: RPC_1131, RPC_4640; xanthine dehydrogenase YagS FAD-binding subunit: RPC_1132, RPC_4639; xanthine dehydrogenase YagT iron-sulfur-binding subunit: RPC_1133, RPC_4638.

Adenine ribonucleotide biosynthesis, IMP => ADP,ATP (module M00049, complete in this genome):
(1) IMP => N6-(1,2-Dicarboxyethyl)-AMP. GTP + IMP + L-Aspartate <=> GDP + Orthophosphate + N6-(1,2-Dicarboxyethyl)-AMP (R01135, EC 6.3.4.4). Catalysed by adenylosuccinate synthase: RPC_4086.
(2) N6-(1,2-Dicarboxyethyl)-AMP => AMP. N6-(1,2-Dicarboxyethyl)-AMP <=> Fumarate + AMP (R01083, EC 4.3.2.2). Catalysed by adenylosuccinate lyase: RPC_1610.
(3) AMP <=> ADP. ATP + AMP <=> 2 ADP (R00127, EC 2.7.4.3). Catalysed by adenylate kinase: RPC_3427.
(4) ADP <=> ATP. ATP + NDP <=> ADP + Nucleoside triphosphate (R00331, EC 2.7.4.6). Catalysed by nucleoside-diphosphate kinase: RPC_2318.

Guanine ribonucleotide degradation, GMP => Urate (module M00959, partly present):
(1) GMP => Guanosine. GMP + H2O <=> Guanosine + Orthophosphate (R01227, EC 3.1.3.5). Catalysed by 5'-nucleotidase: RPC_1152; 5'/3'-nucleotidase: RPC_2519.
(2) Guanosine <=> Guanine. Guanosine + Orthophosphate <=> Guanine + alpha-D-Ribose 1-phosphate (R02147, EC 2.4.2.1). Catalysed by purine-nucleoside/S-methyl-5'-thioadenosine phosphorylase / adenosine deaminase: RPC_1411.
(3) Guanine => Xanthine. Reaction R01676. No gene is listed for this step.
(4) Xanthine => Urate. Reaction R02103 (RPC_1131, RPC_4640, RPC_1132, RPC_4639, RPC_1133, RPC_4638), as in step 7 of module M00958.

Further reactions:
* Adenine <=> AMP. AMP + Diphosphate <=> Adenine + 5-Phospho-alpha-D-ribose 1-diphosphate (R00190, EC 2.4.2.7). Catalysed by adenine phosphoribosyltransferase: RPC_4387.
* Adenine => Hypoxanthine. Adenine + H2O <=> Hypoxanthine + Ammonia (R01244, EC 3.5.4.2). Catalysed by adenine deaminase: RPC_4230.
* dGTP => Deoxyguanosine. dGTP + H2O <=> Deoxyguanosine + Triphosphate (R01856, EC 3.1.5.1). Catalysed by dGTPase: RPC_2507.
* dGMP => Deoxyguanosine. dGMP + H2O <=> Deoxyguanosine + Orthophosphate (R01968, EC 3.1.3.5, 3.1.3.89). Catalysed by 5'-nucleotidase: RPC_1152; 5'/3'-nucleotidase: RPC_2519; 5'-nucleotidase: RPC_4333.
* Guanine => GMP. GMP + Diphosphate <=> Guanine + 5-Phospho-alpha-D-ribose 1-diphosphate (R01229, EC 2.4.2.22). Catalysed by xanthine phosphoribosyltransferase: RPC_3155.
* dGMP <=> dGDP. ATP + dGMP <=> ADP + dGDP (R02090, EC 2.7.4.8). Catalysed by guanylate kinase: RPC_2305.
* UMP => Uridine. UMP + H2O <=> Uridine + Orthophosphate (R00963, EC 3.1.3.5). Catalysed by 5'-nucleotidase: RPC_1152; 5'/3'-nucleotidase: RPC_2519.
* CMP => Cytidine. CMP + H2O <=> Cytidine + Orthophosphate (R00511, EC 3.1.3.5). Catalysed by 5'-nucleotidase: RPC_1152; 5'/3'-nucleotidase: RPC_2519.
* CMP <=> CDP. ATP + CMP <=> ADP + CDP (R00512, EC 2.7.4.25). Catalysed by CMP/dCMP kinase: RPC_0398.
* Cytidine => Uridine. Cytidine + H2O <=> Uridine + Ammonia (R01878, EC 3.5.4.5). Catalysed by cytidine deaminase: RPC_4804.
* dUMP => dUDP. ATP + dUMP <=> ADP + dUDP (R02098, EC 2.7.4.9). Catalysed by dTMP kinase: RPC_2703.
* dUMP => Deoxyuridine. dUMP + H2O <=> Deoxyuridine + Orthophosphate (R02102, EC 3.1.3.5, 3.1.3.89). Catalysed by 5'-nucleotidase: RPC_1152; 5'/3'-nucleotidase: RPC_2519; 5'-nucleotidase: RPC_4333.
* dCMP => Deoxycytidine. dCMP + H2O <=> Deoxycytidine + Orthophosphate (R01664, EC 3.1.3.5, 3.1.3.89). Catalysed by 5'-nucleotidase: RPC_1152; 5'/3'-nucleotidase: RPC_2519; 5'-nucleotidase: RPC_4333.
* dCMP <=> dCDP. ATP + dCMP <=> ADP + dCDP (R01665, EC 2.7.4.25). Catalysed by CMP/dCMP kinase: RPC_0398.
* Deoxycytidine => Deoxyuridine. Deoxycytidine + H2O <=> Deoxyuridine + Ammonia (R02485, EC 3.5.4.5). Catalysed by cytidine deaminase: RPC_4804.
* dCTP => dUTP. dCTP + H2O <=> dUTP + Ammonia (R02325, EC 3.5.4.13). Catalysed by dCTP deaminase: RPC_1525, RPC_4903.
* dTMP => Thymidine. dTMP + H2O <=> Thymidine + Orthophosphate (R01569, EC 3.1.3.5, 3.1.3.89). Catalysed by 5'-nucleotidase: RPC_1152; 5'/3'-nucleotidase: RPC_2519; 5'-nucleotidase: RPC_4333.
* Thymidine <=> Thymine. Thymidine + Orthophosphate <=> Thymine + 2-Deoxy-D-ribose 1-phosphate (R01570, EC 2.4.2.4). Catalysed by thymidine phosphorylase: RPC_4089.
* dTTP => dTMP. dTTP + H2O <=> dTMP + Diphosphate (R11323, EC 3.6.1.9, 3.6.1.-). Catalysed by nucleoside triphosphate diphosphatase: RPC_2752; nucleoside triphosphate pyrophosphatase: RPC_0295, RPC_4414.
* Adenosine <=> Adenine. Adenosine + Orthophosphate <=> Adenine + alpha-D-Ribose 1-phosphate (R01561, EC 2.4.2.1). Catalysed by purine-nucleoside/S-methyl-5'-thioadenosine phosphorylase / adenosine deaminase: RPC_1411.
* Xanthine => Xanthosine 5'-phosphate. Xanthosine 5'-phosphate + Diphosphate <=> Xanthine + 5-Phospho-alpha-D-ribose 1-diphosphate (R02142, EC 2.4.2.22). Catalysed by xanthine phosphoribosyltransferase: RPC_3155.
* Xanthosine 5'-phosphate => Xanthosine. Xanthosine 5'-phosphate + H2O <=> Xanthosine + Orthophosphate (R02719, EC 3.1.3.5). Catalysed by 5'-nucleotidase: RPC_1152; 5'/3'-nucleotidase: RPC_2519.
* ATP => AMP. ATP + H2O <=> AMP + Diphosphate (R00087, EC 3.6.1.9). Catalysed by nucleoside triphosphate diphosphatase: RPC_2752.
* ATP => dATP. ATP + Formate <=> dATP + CO2 + H2O (R11634, EC 1.1.98.6). Catalysed by ribonucleoside-triphosphate reductase (formate): RPC_3517.
* GTP => GMP. GTP + H2O <=> GMP + Diphosphate (R00426, EC 3.6.1.9). Catalysed by nucleoside triphosphate diphosphatase: RPC_2752.
* GTP => dGTP. GTP + Formate <=> dGTP + CO2 + H2O (R11633, EC 1.1.98.6). Catalysed by ribonucleoside-triphosphate reductase (formate): RPC_3517.
* UTP => UMP. UTP + H2O <=> UMP + Diphosphate (R00662, EC 3.6.1.9, 3.6.1.-). Catalysed by nucleoside triphosphate diphosphatase: RPC_2752; nucleoside triphosphate pyrophosphatase: RPC_0295, RPC_4414.
* UTP => dUTP. UTP + Formate <=> dUTP + CO2 + H2O (R11635, EC 1.1.98.6). Catalysed by ribonucleoside-triphosphate reductase (formate): RPC_3517.
* CTP => CMP. CTP + H2O <=> CMP + Diphosphate (R00515, EC 3.6.1.9, 3.6.1.-). Catalysed by nucleoside triphosphate diphosphatase: RPC_2752; nucleoside triphosphate pyrophosphatase: RPC_0295, RPC_4414.
* CTP => dCTP. CTP + Formate <=> dCTP + CO2 + H2O (R11636, EC 1.1.98.6). Catalysed by ribonucleoside-triphosphate reductase (formate): RPC_3517.
* XTP => Xanthosine 5'-phosphate. XTP + H2O <=> Xanthosine 5'-phosphate + Diphosphate (R02720, EC 3.6.1.66). Catalysed by XTP/dITP diphosphohydrolase: RPC_0143, RPC_0324.
* dIDP <=> dITP. ATP + dIDP <=> ADP + dITP (R03530, EC 2.7.4.6). Catalysed by nucleoside-diphosphate kinase: RPC_2318.
* dITP => 2'-Deoxyinosine 5'-phosphate. dITP + H2O <=> 2'-Deoxyinosine 5'-phosphate + Diphosphate (R03531, EC 3.6.1.66). Catalysed by XTP/dITP diphosphohydrolase: RPC_0143, RPC_0324.
* 2'-Deoxyinosine 5'-phosphate => Deoxyinosine. 2'-Deoxyinosine 5'-phosphate + H2O <=> Deoxyinosine + Orthophosphate (R12958, EC 3.1.3.5, 3.1.3.89). Catalysed by 5'-nucleotidase: RPC_1152; 5'/3'-nucleotidase: RPC_2519; 5'-nucleotidase: RPC_4333.
* IDP <=> ITP. ATP + IDP <=> ADP + ITP (R00722, EC 2.7.4.6). Catalysed by nucleoside-diphosphate kinase: RPC_2318.
* dAMP <=> dADP. ATP + dAMP <=> ADP + dADP (R01547, EC 2.7.4.3). Catalysed by adenylate kinase: RPC_3427.
* dAMP => Deoxyadenosine. dAMP + H2O <=> Deoxyadenosine + Orthophosphate (R02088, EC 3.1.3.5, 3.1.3.89). Catalysed by 5'-nucleotidase: RPC_1152; 5'/3'-nucleotidase: RPC_2519; 5'-nucleotidase: RPC_4333.

Modules complete in this genome:
* Adenine ribonucleotide biosynthesis, IMP => ADP,ATP (M00049)
* Guanine ribonucleotide biosynthesis, IMP => GDP,GTP (M00050)
* Pyrimidine ribonucleotide biosynthesis, UMP => UDP/UTP,CDP/CTP (M00052)
* Deoxyribonucleotide biosynthesis, ADP/GDP/CDP/UDP => dATP/dGTP/dCTP/dUTP (M00053)
* Pyrimidine deoxyribonucleotide biosynthesis, UDP => dTTP (M00938)
* Adenine ribonucleotide degradation, AMP => Urate (M00958)
